KBase model GCF_000227705.2: Reactions with no subsystem (part 2 of 2)
Organism: Thermobacillus composti KWC4
241 reactions and 205 genes.

117. 10-methyl-dodecanoyl-ACP:malonyl-[acyl-carrier-protein] C-acyltransferase (decarboxylating) (rxn05375_c0), EC 2.3.1.0
   Malonyl-acyl-carrierprotein- + 10-methyl-dodecanoyl-ACP → CO2 + ACP + 12-methyl-3-oxo-tetra-decanoyl-ACP  (cytosol)
   Genes: THECO_RS05650 and THECO_RS10430 and THECO_RS10410

118. 12-methyl-3-oxo-tetra-decanoyl-ACP:NADP+ oxidoreductase (rxn05376_c0), EC 1.1.1.0
   NADPH + H+ + 12-methyl-3-oxo-tetra-decanoyl-ACP ⇌ NADP + 12-methyl-3-hydroxy-tetra-decanoyl-ACP  (cytosol)
   Genes: THECO_RS13945 and THECO_RS16645 and THECO_RS09905 and THECO_RS04195 and THECO_RS14170 and THECO_RS02470 and THECO_RS10420 and THECO_RS13665

119. 12-methyl-3-hydroxy-tetra-decanoyl-ACP hydro-lyase (rxn05377_c0), EC 4.2.1.0
   12-methyl-3-hydroxy-tetra-decanoyl-ACP → H2O + 12-methyl-trans-tetra-dec-2-enoyl-ACP  (cytosol)

120. 12-methyl-trans-tetra-dec-2-enoyl-ACP:NAD+ oxidoreductase (A-specific) (rxn05437_c0), EC 1.3.1.0
   NADH + H+ + 12-methyl-trans-tetra-dec-2-enoyl-ACP → NAD + 12-methyl-tetra-decanoyl-ACP  (cytosol)
   Genes: THECO_RS14690

121. 12-methyl-tetra-decanoyl-ACP:malonyl-[acyl-carrier-protein] C-acyltransferase (decarboxylating) (rxn05379_c0), EC 2.3.1.0
   Malonyl-acyl-carrierprotein- + 12-methyl-tetra-decanoyl-ACP → CO2 + ACP + 14-methyl-3-oxo-hexa-decanoyl-ACP  (cytosol)
   Genes: THECO_RS05650 and THECO_RS10430 and THECO_RS10410

122. 14-methyl-3-oxo-hexa-decanoyl-ACP:NADP+ oxidoreductase (rxn05380_c0), EC 1.1.1.0
   NADPH + H+ + 14-methyl-3-oxo-hexa-decanoyl-ACP ⇌ NADP + 14-methyl-3-hydroxy-hexa-decanoyl-ACP  (cytosol)
   Genes: THECO_RS13945 and THECO_RS16645 and THECO_RS09905 and THECO_RS04195 and THECO_RS14170 and THECO_RS02470 and THECO_RS10420 and THECO_RS13665

123. 14-methyl-3-hydroxy-hexa-decanoyl-ACP hydro-lyase (rxn05381_c0), EC 4.2.1.0
   14-methyl-3-hydroxy-hexa-decanoyl-ACP → H2O + 14-methyl-trans-hexa-dec-2-enoyl-ACP  (cytosol)

124. 14-methyl-trans-hexa-dec-2-enoyl-ACP:NAD+ oxidoreductase (A-specific) (rxn05438_c0), EC 1.3.1.0
   NADH + H+ + 14-methyl-trans-hexa-dec-2-enoyl-ACP → NAD + 14-methyl-hexa-decanoyl-ACP  (cytosol)
   Genes: THECO_RS14690

125. DNA replication (rxn13783_c0)
   → DNA replication  (cytosol)
   Genes: THECO_RS09100 and THECO_RS10655 and THECO_RS18280 and THECO_RS10040 and THECO_RS01045 and THECO_RS08710 and THECO_RS06995 and THECO_RS20015 and THECO_RS19785 and THECO_RS12750 and THECO_RS17970 and THECO_RS18385 and THECO_RS18275 and THECO_RS10300 and THECO_RS18185 and THECO_RS17170 and THECO_RS08715 and THECO_RS11755 and THECO_RS13295 and THECO_RS09290 and THECO_RS09285 and THECO_RS11495 and THECO_RS10400 and THECO_RS18240 and THECO_RS01040 and THECO_RS18255

126. aminopeptidase (rxn12637_c0), EC 3.4.13.18
   H2O + gly-asp-L ⇌ Glycine + L-Aspartate  (cytosol)
   Genes: (THECO_RS03030 and THECO_RS01465) or THECO_RS04950 or THECO_RS09700

127. Gly-Phe aminopeptidase (rxn12846_c0), EC 3.4.11.2
   H2O + Gly-Phe ⇌ Glycine + L-Phenylalanine  (cytosol)
   Genes: (THECO_RS03030 and THECO_RS01465) or THECO_RS04950 or THECO_RS09700

128. aminopeptidase (rxn12641_c0), EC 3.4.13.18
   H2O + L-alanylglycine ⇌ Glycine + L-Alanine  (cytosol)
   Genes: (THECO_RS03030 and THECO_RS01465) or THECO_RS04950 or THECO_RS09700

129. Gly-Try aminopeptidase (rxn12847_c0), EC 3.4.11.2
   H2O + Gly-Tyr ⇌ Glycine + L-Tyrosine  (cytosol)
   Genes: (THECO_RS03030 and THECO_RS01465) or THECO_RS04950 or THECO_RS09700

130. aminopeptidase (rxn12646_c0), EC 3.4.13.18
   H2O + Gly-Gln ⇌ Glycine + L-Glutamine  (cytosol)
   Genes: (THECO_RS03030 and THECO_RS01465) or THECO_RS04950 or THECO_RS09700

131. Gly-Cys aminopeptidase (rxn12844_c0), EC 3.4.11.2
   H2O + Gly-Cys ⇌ Glycine + L-Cysteine  (cytosol)
   Genes: (THECO_RS03030 and THECO_RS01465) or THECO_RS04950 or THECO_RS09700

132. methionyl aminopeptidase (rxn12634_c0)
   H2O + gly-glu-L ⇌ L-Glutamate + Glycine  (cytosol)
   Genes: (THECO_RS03030 and THECO_RS01465) or THECO_RS04950 or THECO_RS09700

133. 10-Formyltetrahydrofolate:L-glutamate ligase (ADP-forming) (rxn01210_c0), EC 6.3.2.12, 6.3.2.17
   ATP + L-Glutamate + 10-Formyltetrahydrofolate → ADP + Phosphate + H+ + 10-Formyl-THF-L-glutamate  (cytosol)
   Genes: THECO_RS12460

134. methionyl aminopeptidase (rxn12640_c0)
   H2O + ala-L-glu-L ⇌ L-Glutamate + L-Alanine  (cytosol)
   Genes: (THECO_RS03030 and THECO_RS01465) or THECO_RS04950 or THECO_RS09700

135. 4-Hydroxy-L-glutamate:2-oxoglutarate aminotransferase (rxn02339_c0), EC 2.6.1.23
   2-Oxoglutarate + 4-Hydroxy-L-glutamate ⇌ L-Glutamate + 4-Hydroxy-2-oxoglutarate  (cytosol)
   Genes: THECO_RS17390 and THECO_RS04085 and THECO_RS05470 and THECO_RS04530 and THECO_RS05815 and THECO_RS05395

136. methionyl aminopeptidase (rxn12644_c0)
   H2O + ala-L-Thr-L ⇌ L-Alanine + L-Threonine  (cytosol)
   Genes: (THECO_RS03030 and THECO_RS01465) or THECO_RS04950 or THECO_RS09700

137. aminopeptidase (rxn12639_c0), EC 3.4.13.18
   H2O + Ala-Gln ⇌ L-Alanine + L-Glutamine  (cytosol)
   Genes: (THECO_RS03030 and THECO_RS01465) or THECO_RS04950 or THECO_RS09700

138. aminopeptidase (rxn12633_c0), EC 3.4.13.18
   H2O + ala-L-asp-L ⇌ L-Alanine + L-Aspartate  (cytosol)
   Genes: (THECO_RS03030 and THECO_RS01465) or THECO_RS04950 or THECO_RS09700

139. aminopeptidase (rxn12642_c0), EC 3.4.13.18
   H2O + Ala-His ⇌ L-Alanine + L-Histidine  (cytosol)
   Genes: (THECO_RS03030 and THECO_RS01465) or THECO_RS04950 or THECO_RS09700

140. methionyl aminopeptidase (rxn12636_c0)
   H2O + H+ + met-L-ala-L ⇌ L-Alanine + L-Methionine  (cytosol)
   Genes: (THECO_RS03030 and THECO_RS01465) or THECO_RS04950 or THECO_RS09700

141. aminopeptidase (rxn12635_c0), EC 3.4.13.18
   H2O + Gly-Met ⇌ Glycine + L-Methionine  (cytosol)
   Genes: (THECO_RS03030 and THECO_RS01465) or THECO_RS04950 or THECO_RS09700

142. Gly-Leu aminopeptidase (rxn12845_c0), EC 3.4.11.2
   H2O + Gly-Leu ⇌ Glycine + L-Leucine  (cytosol)
   Genes: (THECO_RS03030 and THECO_RS01465) or THECO_RS04950 or THECO_RS09700

143. methionyl aminopeptidase (rxn12645_c0)
   H2O + gly-asn-L ⇌ Glycine + L-Asparagine  (cytosol)
   Genes: (THECO_RS03030 and THECO_RS01465) or THECO_RS04950 or THECO_RS09700

144. anteisopentadecanoyl-UDP-glucosyltransferase (monoglucosyl) (rxn10287_c0)
   UDP-glucose + 1,2-Dianteisopentadecanoyl-sn-glycerol ⇌ UDP + Monoglucosyl-1,2 dianteisopentadecanoylglycerol  (cytosol)
   Genes: THECO_RS15350

145. anteisopentadecanoyl-UDP-glucosyltransferase (diglucosyl) (rxn10278_c0)
   UDP-glucose + Monoglucosyl-1,2 dianteisopentadecanoylglycerol ⇌ UDP + Diglucosyl-1,2 dianteisopentadecanoylglycerol  (cytosol)
   Genes: THECO_RS15350

146. Methyltransferase (rxn11944_c0), EC 2.1.1.-
   S-Adenosyl-L-methionine + Tetrahydropteroyltri-L-glutamate → S-Adenosyl-homocysteine + H+ + 5-Methyltetrahydropteroyltri-L-glutamate  (cytosol)
   Genes: THECO_RS05065 and THECO_RS12000

147. anteisoheptadecanoyl-UDP-glucosyltransferase (monoglucosyl) (rxn10284_c0)
   UDP-glucose + 1,2-Dianteisoheptadecanoyl-sn-glycerol ⇌ UDP + Monoglucosyl-1,2 dianteisoheptadecanoylglycerol  (cytosol)
   Genes: THECO_RS15350

148. anteisoheptadecanoyl-UDP-glucosyltransferase (diglucosyl) (rxn10275_c0)
   UDP-glucose + Monoglucosyl-1,2 dianteisoheptadecanoylglycerol ⇌ UDP + Diglucosyl-1,2 dianteisoheptadecanoylglycerol  (cytosol)
   Genes: THECO_RS15350

149. anteisoheptadecanoyl-lipoteichoic acid synthesis (n=24), linked, unsubstituted (rxn10293_c0), EC 2.7.8.12
   24 CDPglycerol + Diglucosyl-1,2 dianteisoheptadecanoylglycerol → 24 CMP + 24 H+ + Anteisoheptadecanoyllipoteichoic acid (n=24), linked, unsubstituted  (cytosol)

150. anteisoheptadecanoyl-lipoteichoic acid synthesis (n=24), linked, N-acetylglucosamine substituted (rxn10311_c0), EC 2.7.8.-
   24 UDP-N-acetylglucosamine + Anteisoheptadecanoyllipoteichoic acid (n=24), linked, unsubstituted ⇌ 24 UDP + Anteisoheptadecanoyllipoteichoic acid (n=24), linked, N-acetyl-D-glucosamine  (cytosol)
   Genes: THECO_RS18610 and THECO_RS17095 and THECO_RS03005

151. anteisoheptadecanoyl-lipoteichoic acid synthesis (n=24), linked, glucose substituted (rxn10302_c0), EC 2.4.1.52
   24 UDP-glucose + Anteisoheptadecanoyllipoteichoic acid (n=24), linked, unsubstituted → 24 UDP + Anteisoheptadecanoyllipoteichoic acid (n=24), linked, glucose substituted  (cytosol)

152. anteisoheptadecanoyl-lipoteichoic acid synthesis (n=24), unlinked, D-alanine substituted (rxn10320_c0)
   24 ATP + 24 D-Alanine + Anteisoheptadecanoyllipoteichoic acid (n=24), linked, unsubstituted → 24 PPi + 24 AMP + 48 H+ + Anteisoheptadecanoyllipoteichoic acid (n=24), linked, D-alanine substituted  (cytosol)

153. NAD kinase (dTTP) (rxn10060_c0), EC 2.7.1.23
   NAD + TTP ⇌ NADP + H+ + dTDP  (cytosol)
   Genes: THECO_RS02785

154. palmitoyl-lipoteichoic acid synthesis (n=24), linked, N-acetylglucosamine substituted (rxn10307_c0), EC 2.7.8.-
   24 UDP-N-acetylglucosamine + Palmitoyllipoteichoic acid (n=24), linked, unsubstituted ⇌ 24 UDP + Palmitoyllipoteichoic acid (n=24), linked, N-acetyl-D-glucosamine  (cytosol)
   Genes: THECO_RS18610 and THECO_RS03005 and THECO_RS17095

155. methionyl aminopeptidase (rxn12638_c0)
   H2O + gly-pro-L → Glycine + L-Proline  (cytosol)
   Genes: (THECO_RS03030 and THECO_RS01465) or THECO_RS04950 or THECO_RS09700

156. (S)-2-methylbutanoyl-CoA:oxygen 2,3-oxidoreductase (rxn02268_c0), EC 1.3.99.2
   O2 + 2 2-Methylbutyryl-CoA → 2 H2O + 2 Tiglyl-CoA  (cytosol)
   Genes: THECO_RS05935

157. pyruvate ferredoxin oxidoreductase (rxn05938_c0), EC 1.2.7.1
   CO2 + Acetyl-CoA + H+ + Reducedferredoxin ⇌ CoA + Pyruvate + Oxidizedferredoxin  (cytosol)
   Genes: THECO_RS08315 or THECO_RS08310 or THECO_RS08310 or THECO_RS08315

158. 2-Acetolactate pyruvate-lyase (carboxylating) (rxn02185_c0), EC 2.2.1.6
   TPP + ALCTT ⇌ Pyruvate + 2-Hydroxyethyl-ThPP  (cytosol)
   Genes: THECO_RS04900 and THECO_RS04905

159. (S)-2-Aceto-2-hydroxybutanoate pyruvate-lyase (carboxylating) (rxn03194_c0), EC 2.2.1.6
   2-Oxobutyrate + 2-Hydroxyethyl-ThPP ⇌ TPP + 2-Aceto-2-hydroxybutanoate  (cytosol)
   Genes: THECO_RS04900 and THECO_RS04905

160. anteisopentadecanoyl-lipoteichoic acid synthesis (n=24), linked, N-acetylglucosamine substituted (rxn10314_c0), EC 2.7.8.-
   24 UDP-N-acetylglucosamine + Anteisopentadecanoyllipoteichoic acid (n=24), linked, unsubstituted ⇌ 24 UDP + Anteisopentadecanoyllipoteichoic acid (n=24), linked, N-acetyl-D-glucosamine  (cytosol)
   Genes: THECO_RS18610 and THECO_RS17095 and THECO_RS03005

161. NCAIR synthetase and NCAIR mutase (rxn05229_c0)
   ATP + H2CO3 + AIR → ADP + Phosphate + H+ + 5'-Phosphoribosyl-4-carboxy-5-aminoimidazole  (cytosol)
   Genes: THECO_RS15060 and THECO_RS15055

162. 14-methyl-trans-pentadec-2-enoyl-ACP:NAD+ oxidoreductase (A-specific) (rxn05450_c0), EC 1.3.1.0
   NADH + H+ + 14-methyl-trans-pentadec-2-enoyl-ACP → NAD + 14-methyl-pentadecanoyl-ACP  (cytosol)
   Genes: THECO_RS14690

163. 4-amino-5-hydroxymethyl-2-methylpyrimidine synthetase (rxn09997_c0)
   H2O + AIR ⇌ 0.5 O2 + Phosphate + H+ + Glycolaldehyde + Toxopyrimidine  (cytosol)
   Genes: THECO_RS05500

164. Acetyl-CoA:carbon-dioxide ligase (ADP-forming) (rxn06673_c0), EC 6.4.1.2
   Acetyl-CoA + Carboxybiotin-carboxyl-carrier protein → Malonyl-CoA + Holo-[carboxylase]  (cytosol)
   Genes: THECO_RS12735

165. 10-methyl-trans-undec-2-enoyl-ACP:NAD+ oxidoreductase (A-specific) (rxn05448_c0), EC 1.3.1.0
   NADH + H+ + 10-methyl-trans-undec-2-enoyl-ACP → NAD + 10-methyl-undecanoyl-ACP  (cytosol)
   Genes: THECO_RS14690

166. 10-methyl-undecanoyl-ACP:malonyl-[acyl-carrier-protein] C-acyltransferase (decarboxylating) (rxn05425_c0), EC 2.3.1.0
   Malonyl-acyl-carrierprotein- + 10-methyl-undecanoyl-ACP → CO2 + ACP + 12-methyl-3-oxo-tridecanoyl-ACP  (cytosol)
   Genes: THECO_RS05650 and THECO_RS10430 and THECO_RS10410

167. 12-methyl-3-oxo-tridecanoyl-ACP:NADP+ oxidoreductase (rxn05426_c0), EC 1.1.1.0
   NADPH + H+ + 12-methyl-3-oxo-tridecanoyl-ACP ⇌ NADP + 12-methyl-3-hydroxy-tridecanoyl-ACP  (cytosol)
   Genes: THECO_RS13945 and THECO_RS16645 and THECO_RS09905 and THECO_RS04195 and THECO_RS14170 and THECO_RS02470 and THECO_RS10420 and THECO_RS13665

168. 6-methyl-trans-hept-2-enoyl-ACP:NAD+ oxidoreductase (A-specific) (rxn05446_c0), EC 1.3.1.0
   NADH + H+ + 6-methyl-trans-hept-2-enoyl-ACP → NAD + 6-methyl-heptanoyl-ACP  (cytosol)
   Genes: THECO_RS14690

169. 6-methyl-heptanoyl-ACP:malonyl-[acyl-carrier-protein] C-acyltransferase (decarboxylating) (rxn05417_c0), EC 2.3.1.0
   Malonyl-acyl-carrierprotein- + 6-methyl-heptanoyl-ACP → CO2 + ACP + 8-methyl-3-oxo-nonanoyl-ACP  (cytosol)
   Genes: THECO_RS05650 and THECO_RS10430 and THECO_RS10410

170. 8-methyl-3-oxo-nonanoyl-ACP:NADP+ oxidoreductase (rxn05418_c0), EC 1.1.1.0
   NADPH + H+ + 8-methyl-3-oxo-nonanoyl-ACP ⇌ NADP + 8-methyl-3-hydroxy-nonanoyl-ACP  (cytosol)
   Genes: THECO_RS13945 and THECO_RS16645 and THECO_RS09905 and THECO_RS04195 and THECO_RS14170 and THECO_RS02470 and THECO_RS10420 and THECO_RS13665

171. guanylate kinase (GMP:dATP) (rxn09562_c0)
   H+ + dATP + GMP ⇌ GDP + dADP  (cytosol)
   Genes: THECO_RS10670 and THECO_RS15795

172. RNA transcription (rxn13784_c0)
   → RNA transcription  (cytosol)
   Genes: THECO_RS01495 and THECO_RS00685 and THECO_RS08900 and THECO_RS18290 and THECO_RS10405 and THECO_RS10365 and THECO_RS10030 and THECO_RS00680 and THECO_RS11490 and THECO_RS01310 and THECO_RS01305

173. isotetradecanoyl-UDP-glucosyltransferase (monoglucosyl) (rxn10285_c0)
   UDP-glucose + 1,2-Diisotetradecanoyl-sn-glycerol ⇌ UDP + Monoglucosyl-1,2 diisotetradecanoylglycerol  (cytosol)
   Genes: THECO_RS15350

174. isotetradecanoyl-UDP-glucosyltransferase (diglucosyl) (rxn10276_c0)
   UDP-glucose + Monoglucosyl-1,2 diisotetradecanoylglycerol ⇌ UDP + Diglucosyl-1,2 diisotetradecanoylglycerol  (cytosol)
   Genes: THECO_RS15350

175. alpha-N-arabinofuranosidase (rxn09988_c0), EC 3.2.1.55
   2 H2O + Arabinan → 3 L-Arabinose  (cytosol)
   Genes: (THECO_RS06610 and THECO_RS02565) or THECO_RS13470

176. Ferrocytochrome-c:oxygen oxidoreductase (rxn00058_c0), EC 1.7.2.1, 1.9.3.1
   O2 + 4 H+ + 4 Cytochrome c2+ ⇌ 2 H2O + 4 Cytochrome c3+  (cytosol)
   Genes: THECO_RS02640 or THECO_RS02655 or THECO_RS02645 or THECO_RS02650

177. aminopeptidase (rxn12643_c0), EC 3.4.13.18
   H2O + Ala-Leu → L-Alanine + L-Leucine  (cytosol)
   Genes: (THECO_RS03030 and THECO_RS01465) or THECO_RS04950 or THECO_RS09700

178. Protein biosynthesis (rxn13782_c0)
   → Protein biosynthesis  (cytosol)
   Genes: THECO_RS14160 and THECO_RS10380 and THECO_RS10790 and THECO_RS01355 and THECO_RS11790 and THECO_RS14165 and THECO_RS05325 and THECO_RS01360 and THECO_RS10595 and THECO_RS01420 and THECO_RS01485 and THECO_RS12350 and THECO_RS10795 and THECO_RS01490 and THECO_RS10445 and THECO_RS01265 and THECO_RS01205 and THECO_RS17755 and THECO_RS11515 and THECO_RS01375 and THECO_RS18285 and THECO_RS18440 and THECO_RS09990 and THECO_RS01385 and THECO_RS01425 and THECO_RS12130 and THECO_RS01350 and THECO_RS12340 and THECO_RS11510 and THECO_RS18390 and THECO_RS17910 and THECO_RS01295 and THECO_RS12465 and THECO_RS11215 and THECO_RS01320 and THECO_RS10085 and THECO_RS11590 and THECO_RS04885 and THECO_RS01515 and THECO_RS01395 and THECO_RS09760 and THECO_RS12190 and THECO_RS01480 and THECO_RS01430 and THECO_RS01405 and THECO_RS01290 and THECO_RS01325 and THECO_RS10645 and THECO_RS04030 and THECO_RS01390 and THECO_RS17785 and THECO_RS05330 and THECO_RS01500 and THECO_RS11750 and THECO_RS01510 and THECO_RS01400 and THECO_RS01365 and THECO_RS01440 and THECO_RS17180 and THECO_RS01380 and THECO_RS01410 and THECO_RS01435 and THECO_RS14155 and THECO_RS13160 and THECO_RS04890 and THECO_RS12185 and THECO_RS01415 and THECO_RS01445 and THECO_RS18380 and THECO_RS01285 and THECO_RS10360 and THECO_RS01370 and THECO_RS01450 and THECO_RS17230 and THECO_RS01195

179. stearoyl-UDP-glucosyltransferase (monoglucosyl) (rxn10282_c0)
   UDP-glucose + 1,2-Diacyl-sn-glycerol dioctadecanoyl ⇌ UDP + Monoglucosyl-1,2 distearoylglycerol  (cytosol)
   Genes: THECO_RS15350

180. stearoyl-UDP-glucosyltransferase (diglucosyl) (rxn10273_c0)
   UDP-glucose + Monoglucosyl-1,2 distearoylglycerol ⇌ UDP + Diglucosyl-1,2 distearoylglycerol  (cytosol)
   Genes: THECO_RS15350

181. stearoyl-lipoteichoic acid synthesis (n=24), linked, unsubstituted (rxn10291_c0), EC 2.7.8.12
   24 CDPglycerol + Diglucosyl-1,2 distearoylglycerol → 24 CMP + 24 H+ + Stearoyllipoteichoic acid (n=24), linked, unsubstituted  (cytosol)

182. stearoyl-lipoteichoic acid synthesis (n=24), linked, N-acetylglucosamine substituted (rxn10309_c0), EC 2.7.8.-
   24 UDP-N-acetylglucosamine + Stearoyllipoteichoic acid (n=24), linked, unsubstituted ⇌ 24 UDP + Stearoyllipoteichoic acid (n=24), linked, N-acetyl-D-glucosamine  (cytosol)
   Genes: THECO_RS18610 and THECO_RS17095 and THECO_RS03005

183. stearoyl-lipoteichoic acid synthesis (n=24), linked, glucose substituted (rxn10300_c0), EC 2.4.1.52
   24 UDP-glucose + Stearoyllipoteichoic acid (n=24), linked, unsubstituted → 24 UDP + Stearoyllipoteichoic acid (n=24), linked, glucose substituted  (cytosol)

184. stearoyl-lipoteichoic acid synthesis (n=24), unlinked, D-alanine substituted (rxn10318_c0)
   24 ATP + 24 D-Alanine + Stearoyllipoteichoic acid (n=24), linked, unsubstituted → 24 PPi + 24 AMP + 48 H+ + Stearoyllipoteichoic acid (n=24), linked, D-alanine substituted  (cytosol)

185. isoheptadecanoyl-UDP-glucosyltransferase (monoglucosyl) (rxn10283_c0)
   UDP-glucose + 1,2-Diisoheptadecanoyl-sn-glycerol ⇌ UDP + Monoglucosyl-1,2 diisoheptadecanoylglycerol  (cytosol)
   Genes: THECO_RS15350

186. isoheptadecanoyl-UDP-glucosyltransferase (diglucosyl) (rxn10274_c0)
   UDP-glucose + Monoglucosyl-1,2 diisoheptadecanoylglycerol ⇌ UDP + Diglucosyl-1,2 diisoheptadecanoylglycerol  (cytosol)
   Genes: THECO_RS15350

187. isoheptadecanoyl-lipoteichoic acid synthesis (n=24), linked, unsubstituted (rxn10292_c0), EC 2.7.8.12
   24 CDPglycerol + Diglucosyl-1,2 diisoheptadecanoylglycerol → 24 CMP + 24 H+ + Isoheptadecanoyllipoteichoic acid (n=24), linked, unsubstituted  (cytosol)

188. isoheptadecanoyl-lipoteichoic acid synthesis (n=24), linked, N-acetylglucosamine substituted (rxn10310_c0), EC 2.7.8.-
   24 UDP-N-acetylglucosamine + Isoheptadecanoyllipoteichoic acid (n=24), linked, unsubstituted ⇌ 24 UDP + Isoheptadecanoyllipoteichoic acid (n=24), linked, N-acetyl-D-glucosamine  (cytosol)
   Genes: THECO_RS18610 and THECO_RS17095 and THECO_RS03005

189. isoheptadecanoyl-lipoteichoic acid synthesis (n=24), linked, glucose substituted (rxn10301_c0), EC 2.4.1.52
   24 UDP-glucose + Isoheptadecanoyllipoteichoic acid (n=24), linked, unsubstituted → 24 UDP + Isoheptadecanoyllipoteichoic acid (n=24), linked, glucose substituted  (cytosol)

190. isoheptadecanoyl-lipoteichoic acid synthesis (n=24), unlinked, D-alanine substituted (rxn10319_c0)
   24 ATP + 24 D-Alanine + Isoheptadecanoyllipoteichoic acid (n=24), linked, unsubstituted → 24 PPi + 24 AMP + 48 H+ + Isoheptadecanoyllipoteichoic acid (n=24), linked, D-alanine substituted  (cytosol)

191. 2-Acetolactate methylmutase (rxn02187_c0), EC 5.4.99.3
   ALCTT ⇌ 2-Oxo-3-hydroxyisovalerate  (cytosol)
   Genes: THECO_RS04910

192. 3-Oxooctodecanoyl-ACP:malonyl-[acyl-carrier-protein] C-acyltransferase (decarboxylating) (rxn05460_c0), EC 2.3.1.0
   hexadecanoyl-acp + Malonyl-acyl-carrierprotein- → CO2 + ACP + 3-Oxooctodecanoyl-ACP  (cytosol)
   Genes: THECO_RS05650 and THECO_RS10430 and THECO_RS10410

193. 3-Hydroxyoctodecanoyl-ACP:NADP+ oxidoreductase (rxn05461_c0), EC 1.1.1.0
   NADPH + H+ + 3-Oxooctodecanoyl-ACP ⇌ NADP + 3-Hydroxyoctodecanoyl-ACP  (cytosol)
   Genes: THECO_RS13945 and THECO_RS16645 and THECO_RS09905 and THECO_RS04195 and THECO_RS14170 and THECO_RS02470 and THECO_RS10420 and THECO_RS13665

194. isopentadecanoyl-lipoteichoic acid synthesis (n=24), linked, N-acetylglucosamine substituted (rxn10313_c0), EC 2.7.8.-
   24 UDP-N-acetylglucosamine + Isopentadecanoyllipoteichoic acid (n=24), linked, unsubstituted ⇌ 24 UDP + Isopentadecanoyllipoteichoic acid (n=24), linked, N-acetyl-D-glucosamine  (cytosol)
   Genes: THECO_RS18610 and THECO_RS03005 and THECO_RS17095

195. rxn04132 (rxn04132_c0)
   H2O + 5-Hydroxyisourate → CO2 + H+ + (R)-Allantoin  (cytosol)

196. D-mannose-6-phosphate aldose-ketose-isomerase (rxn00559_c0), EC 5.3.1.8
   D-mannose-6-phosphate ⇌ D-fructose-6-phosphate  (cytosol)
   Genes: THECO_RS02270 and THECO_RS04845

197. ATP:D-fructose 6-phosphotransferase (rxn00547_c0), EC 2.7.1.1, 2.7.1.4
   ATP + D-Fructose ⇌ ADP + H+ + D-fructose-6-phosphate  (cytosol)
   Genes: THECO_RS07565

198. D-glucose-6-phosphate aldose-ketose-isomerase (rxn00558_c0), EC 5.3.1.9
   D-glucose-6-phosphate ⇌ D-fructose-6-phosphate  (cytosol)
   Genes: THECO_RS16055 and THECO_RS02990

199. beta-glucosidase (methyl-alpha-D-glucoside) (rxn09978_c0), EC 3.2.1.21
   H2O + alpha-Methyl-D-glucoside ⇌ D-Glucose + Methanol  (cytosol)
   Genes: THECO_RS01990 and THECO_RS14345 and THECO_RS07495 and THECO_RS04590 and THECO_RS02160 and THECO_RS16065 and THECO_RS04995 and THECO_RS02220

200. D-glucose aldose-ketose-isomerase (rxn00223_c0), EC 5.3.1.5
   D-Glucose ⇌ D-Fructose  (cytosol)
   Genes: THECO_RS06390

201. beta-glucosidase (rxn09979_c0), EC 3.2.1.21
   H2O + beta-Methylglucoside ⇌ D-Glucose + Methanol  (cytosol)
   Genes: THECO_RS01990 and THECO_RS14345 and THECO_RS07495 and THECO_RS04590 and THECO_RS02160 and THECO_RS04995 and THECO_RS16065 and THECO_RS02220

202. 4-methyl-trans-pent-2-enoyl-ACP:NAD+ oxidoreductase (A-specific) (rxn05445_c0), EC 1.3.1.0
   NADH + H+ + 4-methyl-trans-pent-2-enoyl-ACP → NAD + 4-methyl-pentanoyl-ACP  (cytosol)
   Genes: THECO_RS14690

203. 4-methyl-pentanoyl-ACP:malonyl-[acyl-carrier-protein] C-acyltransferase (decarboxylating) (rxn05413_c0), EC 2.3.1.0
   Malonyl-acyl-carrierprotein- + 4-methyl-pentanoyl-ACP → CO2 + ACP + 6-methyl-3-oxo-heptanoyl-ACP  (cytosol)
   Genes: THECO_RS05650 and THECO_RS10430 and THECO_RS10410

204. 6-methyl-3-oxo-heptanoyl-ACP:NADP+ oxidoreductase (rxn05414_c0), EC 1.1.1.0
   NADPH + H+ + 6-methyl-3-oxo-heptanoyl-ACP ⇌ NADP + 6-methyl-3-hydroxy-heptanoyl-ACP  (cytosol)
   Genes: THECO_RS13945 and THECO_RS16645 and THECO_RS09905 and THECO_RS04195 and THECO_RS14170 and THECO_RS02470 and THECO_RS10420 and THECO_RS13665

205. 12-methyl-trans-tridec-2-enoyl-ACP:NAD+ oxidoreductase (A-specific) (rxn05449_c0), EC 1.3.1.0
   NADH + H+ + 12-methyl-trans-tridec-2-enoyl-ACP → NAD + 12-methyl-tridecanoyl-ACP  (cytosol)
   Genes: THECO_RS14690

206. 12-methyl-tridecanoyl-ACP:malonyl-[acyl-carrier-protein] C-acyltransferase (decarboxylating) (rxn05429_c0), EC 2.3.1.0
   Malonyl-acyl-carrierprotein- + 12-methyl-tridecanoyl-ACP → CO2 + ACP + 14-methyl-3-oxo-pentadecanoyl-ACP  (cytosol)
   Genes: THECO_RS05650 and THECO_RS10430 and THECO_RS10410

207. 14-methyl-3-oxo-pentadecanoyl-ACP:NADP+ oxidoreductase (rxn05430_c0), EC 1.1.1.0
   NADPH + H+ + 14-methyl-3-oxo-pentadecanoyl-ACP ⇌ NADP + 14-methyl-3-hydroxy-pentadecanoyl-ACP  (cytosol)
   Genes: THECO_RS13945 and THECO_RS16645 and THECO_RS09905 and THECO_RS04195 and THECO_RS14170 and THECO_RS02470 and THECO_RS10420 and THECO_RS13665

208. Glycerone phosphate phosphohydrolase (alkaline optimum) (rxn00743_c0), EC 3.1.3.1, 3.1.3.2
   H2O + Glycerone-phosphate → Phosphate + Glycerone  (cytosol)
   Genes: THECO_RS04695

209. glycerol-3-phosphate: acyl-coa acyltransferase (16:0) (rxn10202_c0), EC 2.3.1.15
   H+ + Glycerol-3-phosphate + Palmitoyl-CoA → CoA + 1-hexadecanoyl-sn-glycerol 3-phosphate  (cytosol)
   Genes: THECO_RS16450 and THECO_RS09140 and THECO_RS10435

210. palmitoyl-1-acylglycerol-3-phosphate O-acyltransferase (rxn10211_c0), EC 2.3.1.51
   Palmitoyl-CoA + 1-hexadecanoyl-sn-glycerol 3-phosphate → CoA + 1,2-dihexadecanoyl-sn-glycerol 3-phosphate  (cytosol)
   Genes: THECO_RS09160

211. isohexadecanoyl-UDP-glucosyltransferase (monoglucosyl) (rxn10288_c0)
   UDP-glucose + 1,2-Diisohexadecanoyl-sn-glycerol ⇌ UDP + Monoglucosyl-1,2 diisohexadecanoylglycerol  (cytosol)
   Genes: THECO_RS15350

212. isohexadecanoyl-UDP-glucosyltransferase (diglucosyl) (rxn10279_c0)
   UDP-glucose + Monoglucosyl-1,2 diisohexadecanoylglycerol ⇌ UDP + Diglucosyl-1,2 diisohexadecanoylglycerol  (cytosol)
   Genes: THECO_RS15350

213. palmitoyl-UDP-glucosyltransferase (monoglucosyl) (rxn10280_c0)
   UDP-glucose + 1,2-Diacyl-sn-glycerol dihexadecanoyl ⇌ UDP + Monoglucosyl-1,2 dipalmitoylglycerol  (cytosol)
   Genes: THECO_RS15350

214. palmitoyl-UDP-glucosyltransferase (diglucosyl) (rxn10271_c0)
   UDP-glucose + Monoglucosyl-1,2 dipalmitoylglycerol ⇌ UDP + Diglucosyl-1,2 dipalmitoylglycerol  (cytosol)
   Genes: THECO_RS15350

215. Dihydrolipoamide:NAD+ oxidoreductase (rxn01241_c0), EC 1.8.1.4
   NAD + Dihydrolipoamide ⇌ NADH + H+ + Lipoamide  (cytosol)
   Genes: THECO_RS09530 or THECO_RS08380

216. isohexadecanoyl-lipoteichoic acid synthesis (n=24), linked, N-acetylglucosamine substituted (rxn10315_c0), EC 2.7.8.-
   24 UDP-N-acetylglucosamine + Isohexadecanoyllipoteichoic acid (n=24), linked, unsubstituted ⇌ 24 UDP + Isohexadecanoyllipoteichoic acid (n=24), linked, N-acetyl-D-glucosamine  (cytosol)
   Genes: THECO_RS18610 and THECO_RS03005 and THECO_RS17095

217. 6-phospho-beta-D-glucosyl-(1->4)-D-glucose 6-phosphoglucohydrolase (rxn00608_c0), EC 3.2.1.86
   H2O + cellobiose 6-phoshate → D-Glucose + D-glucose-6-phosphate  (cytosol)
   Genes: THECO_RS02415

218. 8-methyl-trans-non-2-enoyl-ACP:NAD+ oxidoreductase (A-specific) (rxn05447_c0), EC 1.3.1.0
   NADH + H+ + 8-methyl-trans-non-2-enoyl-ACP → NAD + 8-methyl-nonanoyl-ACP  (cytosol)
   Genes: THECO_RS14690

219. 8-methyl-nonanoyl-ACP:malonyl-[acyl-carrier-protein] C-acyltransferase (decarboxylating) (rxn05421_c0), EC 2.3.1.0
   Malonyl-acyl-carrierprotein- + 8-methyl-nonanoyl-ACP → CO2 + ACP + 10-methyl-3-oxo-undecanoyl-ACP  (cytosol)
   Genes: THECO_RS05650 and THECO_RS10430 and THECO_RS10410

220. 10-methyl-3-oxo-undecanoyl-ACP:NADP+ oxidoreductase (rxn05422_c0), EC 1.1.1.0
   NADPH + H+ + 10-methyl-3-oxo-undecanoyl-ACP ⇌ NADP + 10-methyl-3-hydroxy-undecanoyl-ACP  (cytosol)
   Genes: THECO_RS13945 and THECO_RS16645 and THECO_RS09905 and THECO_RS04195 and THECO_RS14170 and THECO_RS02470 and THECO_RS10420 and THECO_RS13665

221. rxn04133 (rxn04133_c0)
   H2O + 5-Hydroxyisourate → CO2 + H+ + Allantoin  (cytosol)

222. isopentadecanoyl-UDP-glucosyltransferase (monoglucosyl) (rxn10286_c0)
   UDP-glucose + 1,2-Diisopentadecanoyl-sn-glycerol ⇌ UDP + Monoglucosyl-1,2 diisopentadecanoylglycerol  (cytosol)
   Genes: THECO_RS15350

223. isopentadecanoyl-UDP-glucosyltransferase (diglucosyl) (rxn10277_c0)
   UDP-glucose + Monoglucosyl-1,2 diisopentadecanoylglycerol ⇌ UDP + Diglucosyl-1,2 diisopentadecanoylglycerol  (cytosol)
   Genes: THECO_RS15350

224. Acetamide amidohydrolase (rxn00231_c0), EC 3.5.1.4
   H2O + Acetamide → NH3 + Acetate  (cytosol)
   Genes: THECO_RS08780

225. myristoyl-UDP-glucosyltransferase (monoglucosyl) (rxn10281_c0)
   UDP-glucose + 1,2-Diacyl-sn-glycerol ditetradecanoyl ⇌ UDP + Monoglucosyl-1,2 dimyristoylglycerol  (cytosol)
   Genes: THECO_RS15350

226. myristoyl-UDP-glucosyltransferase (diglucosyl) (rxn10272_c0)
   UDP-glucose + Monoglucosyl-1,2 dimyristoylglycerol ⇌ UDP + Diglucosyl-1,2 dimyristoylglycerol  (cytosol)
   Genes: THECO_RS15350

227. hydrogen peroxide reductase (thioredoxin) (rxn09296_c0), EC 1.11.1.-
   H2O2 + trdrd → 2 H2O + trdox  (cytosol)
   Genes: THECO_RS18930 and THECO_RS07065 and THECO_RS04700 and THECO_RS18475

228. myristoyl-lipoteichoic acid synthesis (n=24), linked, N-acetylglucosamine substituted (rxn10308_c0), EC 2.7.8.-
   24 UDP-N-acetylglucosamine + Myristoyllipoteichoic acid (n=24), linked, unsubstituted ⇌ 24 UDP + Myristoyllipoteichoic acid (n=24), linked, N-acetyl-D-glucosamine  (cytosol)
   Genes: THECO_RS18610 and THECO_RS17095 and THECO_RS03005

229. Cystathionine L-homocysteine-lyase (deaminating) (rxn00950_c0), EC 4.4.1.8
   H2O + Cystathionine → NH3 + Pyruvate + Homocysteine  (cytosol)
   Genes: THECO_RS13175

230. trans-Octodec-2-enoyl-ACP:NAD+ oxidoreductase (A-specific) (rxn05464_c0), EC 1.3.1.0
   NADH + H+ + trans-Octodec-2-enoyl-ACP → NAD + Octodecanoyl-ACP  (cytosol)
   Genes: THECO_RS14690

231. 2-Methylpropanoyl-CoA:oxygen 2,3-oxidoreductase (rxn01923_c0), EC 1.3.99.2
   O2 + 2 Isobutyryl-CoA → 2 H2O + 2 Methacrylyl-CoA  (cytosol)
   Genes: THECO_RS05935

232. isotetradecanoyl-lipoteichoic acid synthesis (n=24), linked, N-acetylglucosamine substituted (rxn10312_c0), EC 2.7.8.-
   24 UDP-N-acetylglucosamine + Isotetradecanoyllipoteichoic acid (n=24), linked, unsubstituted ⇌ 24 UDP + Isotetradecanoyllipoteichoic acid (n=24), linked, N-acetyl-D-glucosamine  (cytosol)
   Genes: THECO_RS18610 and THECO_RS17095 and THECO_RS03005

233. TECA4S (rxn10197_c0)
   H2O + 30 UDP-glucose + 30 UDP-N-acetyl-D-galactosamine → 30 UDP + 30 H+ + 30 UMP + tcam  (cytosol)

234. menaquinone biosynthesis protein-related (rxn04675_c0), EC 2.5.1.64, 4.1.1.71, 4.1.3.-
   2-Oxoglutarate + H+ + Isochorismate → CO2 + Pyruvate + SHCHC  (cytosol)

235. rxn12008 (rxn12008_c0), EC 2.5.1.-
   Isopentenyldiphosphate + all-trans-Heptaprenyl diphosphate → PPi + H+ + Farnesylfarnesylgeraniol  (cytosol)

236. 2-octaprenyl-6-methoxyphenol hydroxylase (rxn12224_c0)
   O2 + 2-Octaprenyl-6-methoxyphenol → H2O + 2-Octaprenyl-6-methoxy-1,4-benzoquinone  (cytosol)

237. CDP-glycerol:poly(glycerophosphate) glycerophosphotransferase (rxn10192_c0), EC 2.7.8.12
   45 CDPglycerol + N-Acetyl-beta-D-mannosaminyl-1,4-N-acetyl-D- glucosaminyldiphosphoundecaprenol → 45 CMP + 45 H+ + Prenol-45n teichoic acid  (cytosol)

238. Poly(glycerol-phosphate) alpha-glucosyltransferase (rxn10193_c0), EC 2.4.1.52
   45 UDP-glucose + Prenol-45n teichoic acid → 45 UDP + Prenol-45n teichoic acid-glucose substituted  (cytosol)

239. D-alanine-poly(phosphoribitol) ligase (rxn10191_c0), EC 6.1.1.13
   45 ATP + 45 D-Alanine + Prenol-45n teichoic acid → 45 PPi + 45 AMP + 90 H+ + Prenol-45n teichoic acid-alanine substituted  (cytosol)

240. 2-octaprenylphenol hydroxylase (rxn12225_c0)
   O2 + 2 2-Octaprenylphenol → 2 2-Octaprenyl-6-hydroxyphenol  (cytosol)

241. Adenosine 3',5'-bisphosphate 3'-phosphohydrolase (rxn00137_c0), EC 3.1.3.7
   H2O + Adenosine 3-5-bisphosphate → Phosphate + AMP  (cytosol)